S-Adenosyl-L-Methionine Biosynthesis (SMP0448923)

Organism: Escherichia coli UMN026
Category: Metabolite Pathway / Metabolic
Propagated by homology from SMP0000857

Description
S-adenosyl-L-methionine biosynthesis(SAM) is synthesized in the cytosol of the cell from L-methionine and ATP. This reaction is catalyzed by methionine adenosyltransferase. L methione is taken up from the environment through a complex reaction coupled transport and then proceeds too synthesize the s adenosylmethionine through a adenosylmethionine synthase. S-adenosylmethionine then interacts with a hydrogen ion through an adenosylmethionine decarboxylase resulting in a carbon dioxide and a S-adenosyl 3-methioninamine. This compound interacts with a putrescine through a spermidine synthase resulting in a spermidine, a hydrogen ion and a S-methyl-5'-thioadenosine. The latter compound is degraded by interacting with a water molecule through a 5' methylthioadenosine nucleosidase resulting in an adenine and a S-methylthioribose which is then release into the environment

References
PMID 3316212, PMID 8202364, PMID 9278503, PMID 2666401, PMID 3526348, PMID 9524204, PMID 8941345, PMID 2157212, PMID 8077207, PMID 9097039, PMID 6094561, PMID 8231813, PMID 16738553, PMID 7904973, PMID 12169620, PMID 1459951